AGORA2 Kingella denitrificans isolate GC77: Peptide metabolism
Organism: Kingella denitrificans isolate GC77
18 reactions and 3 genes.
Reactions are grouped by the subsystem they have in other AGORA2 strains.

1. Hydrolysis of L-alanyl-L-aspartate (ALAASP1c), EC 3.4.11.23
   L-alanyl-L-aspartate + Water <=> L-alanine + L-aspartate  (cytoplasm)
   Genes: CJZ77_RS07265 or CJZ77_RS00400 or CJZ77_RS07675
   MetaNetX MNXR63966

2. Hydrolysis of L-alanyl-L-glutamine (ALAGLN1c), EC 3.4.11.23
   L-alanyl-L-glutamine + Water <=> L-alanine + L-glutamine  (cytoplasm)
   Genes: CJZ77_RS07265 or CJZ77_RS00400 or CJZ77_RS07675
   MetaNetX MNXR63967

3. Hydrolysis of L-alanyl-L-glutamate (ALAGLU1c), EC 3.4.11.23
   L-alanyl-L-glutamate + Water <=> L-alanine + L-glutamate  (cytoplasm)
   Genes: CJZ77_RS07265 or CJZ77_RS00400 or CJZ77_RS07675
   MetaNetX MNXR46338

4. Hydrolysis of L-alanylglycine (ALAGLY1c), EC 3.4.11.23
   L-alanylglycine + Water <=> L-alanine + Glycine  (cytoplasm)
   Genes: CJZ77_RS07265 or CJZ77_RS00400 or CJZ77_RS07675
   MetaNetX MNXR63968

5. Hydrolysis of L-alanyl-L-histidine (ALAHIS1c), EC 3.4.11.23
   L-alanyl-L-histidine + Water <=> L-alanine + L-histidine  (cytoplasm)
   Genes: CJZ77_RS07265 or CJZ77_RS00400 or CJZ77_RS07675
   MetaNetX MNXR63969

6. Hydrolysis of L-alanyl-L-leucine (ALALEU1c), EC 3.4.11.23
   L-alanyl-L-leucine + Water <=> L-alanine + L-leucine  (cytoplasm)
   Genes: CJZ77_RS07265 or CJZ77_RS00400 or CJZ77_RS07675
   MetaNetX MNXR14387

7. Hydrolysis of L-alanyl-L-threonine (ALATHR1c), EC 3.4.11.23
   L-alanyl-L-threonine + Water <=> L-alanine + L-threonine  (cytoplasm)
   Genes: CJZ77_RS07265 or CJZ77_RS00400 or CJZ77_RS07675
   MetaNetX MNXR80879

8. Hydrolysis of L-methionyl-L-alanine (METALA1c), EC 3.4.11.23
   Water + L-methionyl-L-alanine <=> L-alanine + L-methionine  (cytoplasm)
   Genes: CJZ77_RS07265 or CJZ77_RS00400 or CJZ77_RS07675
   MetaNetX MNXR80876

9. Hydrolysis of Glycyl-L-methionine (GLYMET1c), EC 3.4.11.23
   Glycyl-L-methionine + Water <=> Glycine + L-methionine  (cytoplasm)
   Genes: CJZ77_RS07265 or CJZ77_RS00400 or CJZ77_RS07675
   MetaNetX MNXR63965

10. Hydrolysis of Glycyl-L-asparagine (GLYASN1c), EC 3.4.11.23
   Glycyl-L-asparagine + Water <=> L-asparagine + Glycine  (cytoplasm)
   Genes: CJZ77_RS07265 or CJZ77_RS00400 or CJZ77_RS07675
   MetaNetX MNXR63971

11. Hydrolysis of Glycyl-L-aspartate (GLYASP1c), EC 3.4.11.23
   Glycyl-L-aspartate + Water <=> L-aspartate + Glycine  (cytoplasm)
   Genes: CJZ77_RS07265 or CJZ77_RS00400 or CJZ77_RS07675
   MetaNetX MNXR63975

12. Hydrolysis of Glycyl-L-glutamine (GLYGLN1c), EC 3.4.11.23
   Glycyl-L-glutamine + Water <=> L-glutamine + Glycine  (cytoplasm)
   Genes: CJZ77_RS07265 or CJZ77_RS00400 or CJZ77_RS07675
   MetaNetX MNXR63972

13. Hydrolysis of Glycyl-L-glutamate (GLYGLU1c), EC 3.4.11.23
   Glycyl-L-glutamate + Water <=> L-glutamate + Glycine  (cytoplasm)
   Genes: CJZ77_RS07265 or CJZ77_RS00400 or CJZ77_RS07675
   MetaNetX MNXR63973

14. Hydrolysis of Glycylleucine (GLYLEUHYDROc), EC 3.4.11.2
   Glycylleucine + Water <=> Glycine + L-leucine  (cytoplasm)
   Genes: CJZ77_RS07265 or CJZ77_RS00400 or CJZ77_RS07675
   MetaNetX MNXR100349

15. Hydrolysis of Glycylphenylalanine (GLYPHEHYc), EC 3.4.11.2
   Glycylphenylalanine + Water <=> Glycine + L-phenylalanine  (cytoplasm)
   Genes: CJZ77_RS07265 or CJZ77_RS00400 or CJZ77_RS07675
   MetaNetX MNXR100357

16. Hydrolysis of Prolylglycine (GLYPROPRO1c), EC 3.4.13.18
   Glycylproline + Water <=> Glycine + L-proline  (cytoplasm)
   Genes: CJZ77_RS07265 or CJZ77_RS00400 or CJZ77_RS07675
   MetaNetX MNXR100360

17. Hydrolysis of Glycyl-L-tyrosine (GLYTYR1c), EC 3.4.11.23
   Glycyl-L-tyrosine + Water <=> Glycine + L-tyrosine  (cytoplasm)
   Genes: CJZ77_RS07265 or CJZ77_RS00400 or CJZ77_RS07675
   MetaNetX MNXR29607

18. Gly-Cys aminopeptidase (AMPTASEGC)
   Gly-Cys + Water => L-cysteine + Glycine  (cytoplasm)
   Genes: CJZ77_RS07265 or CJZ77_RS00400 or CJZ77_RS07675
   MetaNetX MNXR29604